Cofactor and Prosthetic Group Biosynthesis in Limosilactobacillus reuteri
Subsystem of Lreu_lpuph (Lactobacillus_reuteri_MM41A_GEM), a genome-scale metabolic model of Limosilactobacillus reuteri. It holds 82 reactions and 92 genes.
The model file names no subsystems; reactions are grouped by the subsystem or pathway that their identifiers have in BiGG, VMH, KEGG or MetaCyc, so a group may be only a fragment of its pathway.

reaction | equation | compartment | EC | gene rule | PMID
5'-deoxyadenosine nuclosidase | 5'-Deoxyadenosine + H2O => 5'-deoxyribose + Adenine | cytosol | - | ECQ_RS0110755 | -
S-adenosylmethione:2-demthylmenaquinole methyltransferase (menaquinone 8) | 2-Demethylmenaquinol 8 + S-Adenosyl-L-methionine => S-Adenosyl-L-homocysteine + H+ + Menaquinol 8 | cytosol | 2.1.1.163 | ECQ_RS0107140 | -
S-adenosylmethione:2-demethylmenaquinone methyltransferase | 2-Demethylmenaquinone 8 + S-Adenosyl-L-methionine => S-Adenosyl-L-homocysteine + H+ + Menaquinone 8 | cytosol | - | ECQ_RS0107140 | -
4-(cytidine 5'-diphospho)-2-C-methyl-D-erythritol kinase | 4-(cytidine 5'-diphospho)-2-C-methyl-D-erythritol + ATP => 2-phospho-4-(cytidine 5'-diphospho)-2-C-methyl-D-erythritol + ADP + H+ | cytosol | 2.7.1.148 | ECQ_RS0110250 | -
3,4-Dihydroxy-2-butanone-4-phosphate synthase | D-Ribulose 5-phosphate => 3,4-dihydroxy-2-butanone 4-phosphate + Formate + H+ | cytosol | 4.1.99.12 | ECQ_RS11260 | -
2-dehydropantoate 2-reductase | 2-Dehydropantoate + H+ + NADPH <=> NADP+ + (R)-Pantoate | cytosol | 1.1.1.169 | ((ECQ_RS0109205 or (LLMG_RS06475_missing or ECQ_RS0109205)) or (lp_2532_missing or ECQ_RS0109205)) or (ECQ_RS0109205 or ECQ_RS0106100) | -
1-Deoxy-D-xylulose kinase | ATP + 1-deoxy-D-xylulose => ADP + 1-deoxy-D-xylulose 5-phosphate + H+ | cytosol | 2.7.1.- | ECQ_RS0104430 | -
thiazole phosphate synthesis | ATP + L-Cysteine + 1-deoxy-D-xylulose 5-phosphate + L-Tyrosine => 4-Hydroxy-benzyl alcohol + 4-Methyl-5-(2-phosphoethyl)-thiazole + L-Alanine + AMP + CO2 + H2O + H+ + Diphosphate | cytosol | - | ECQ_RS0102935 | -
Thiamine-phosphate diphosphorylase | 2-Methyl-4-amino-5-hydroxymethylpyrimidine diphosphate + 4-Methyl-5-(2-phosphoethyl)-thiazole + H+ => Diphosphate + Thiamin monophosphate | cytosol | 2.5.1.3 | ECQ_RS0103280 | -
Alanine transaminase | L-Alanine + Pyridoxal 5'-phosphate => Pyridoxamine 5'-phosphate + Pyruvate | cytosol | - | b0870_missing or ECQ_RS0108120 | -
1-deoxy-D-xylulose 5-phosphate synthase | Glyceraldehyde 3-phosphate + H+ + Pyruvate => CO2 + 1-deoxy-D-xylulose 5-phosphate | cytosol | 2.2.1.7 | LAR_RS05685_missing or ECQ_RS0100225 | -
Thiazole phosphate synthesis | ATP + Dehydroglycine + 1-deoxy-D-xylulose 5-phosphate + H+ + IscS with bound sulfur + NADPH => 4-Methyl-5-(2-phosphoethyl)-thiazole + AMP + CO2 + 2 H2O + IscS sulfur acceptor protein + NADP+ + Diphosphate | cytosol | - | ECQ_RS0103400 and b3990_missing and ECQ_RS0101490 and ECQ_RS0110760 and b4407_missing | -
ISC Cysteine desulfuration | L-Cysteine + IscS sulfur acceptor protein => L-Alanine + IscS with bound sulfur | cytosol | - | ECQ_RS0110760 | -
ISC [2Fe-2S] regeneration | [2Fe-1S] desulfurated iron-sulfur cluster + IscS with bound sulfur + IscU scaffold protein => 4 H+ + IscS sulfur acceptor protein + IscU with bound [2Fe-2S] cluster | cytosol | - | b2529_missing and ECQ_RS0110760 | -
ISC [2Fe-2S] Synthesis II | FADH2 + 2 Fe2+ + 2 IscS with bound sulfur + IscU with bound [2Fe-2S] cluster => FAD + 6 H+ + 2 IscS sulfur acceptor protein + IscU with two bound [2Fe-2S] clusters | cytosol | - | ECQ_RS0110760 and b2529_missing | -
ISC [2Fe-2S] Synthesis | FADH2 + 2 Fe2+ + 2 IscS with bound sulfur + IscU scaffold protein => FAD + 6 H+ + 2 IscS sulfur acceptor protein + IscU with bound [2Fe-2S] cluster | cytosol | - | ECQ_RS0110760 and b2529_missing | -
MoaD sulfuration (nadh, assumed) | IscS with bound sulfur + MoaD Protein with bound AMP + NADH => AMP + IscS sulfur acceptor protein + MoaD Protein with thiocarboxylate + NAD+ | cytosol | - | b0784_missing and ECQ_RS0110760 | -
Erythrose 4-phosphate dehydrogenase | D-Erythrose 4-phosphate + H2O + NAD+ <=> 4-Phospho-D-erythronate + 2 H+ + NADH | cytosol | 1.2.1.72 | b2927_missing or ECQ_RS0103600 | -
Ferrochelatase | Fe2+ + Protoporphyrin => 2 H+ + Protoheme | cytosol | 4.99.1.1 | b2431_missing or ECQ_RS0108695 or b1019_missing | -
flavin reductase | H+ + NADPH + Riboflavin => NADP+ + Reduced riboflavin | cytosol | 1.5.1.30, 1.5.1.41 | ECQ_RS0106220 | -
GDP diphosphokinase | ATP + GDP => AMP + H+ + Guanosine 3',5'-bis(diphosphate) | cytosol | 2.7.6.5 | b2784_missing or ECQ_RS0109565 | -
Guanosine-3',5'-bis(diphosphate) 3'-diphosphatase | H2O + Guanosine 3',5'-bis(diphosphate) => GDP + Diphosphate | cytosol | 3.1.7.2 | ECQ_RS0109565 | -
gamma-glutamylcysteine synthetase | ATP [cytosol] + L-Cysteine [cytosol] + L-Glutamate [cytosol] => ADP [cytosol] + gamma-L-Glutamyl-L-cysteine [default] + H+ [cytosol] + Phosphate [cytosol] | several | 6.3.2.2 | ECQ_RS0106565 or lp_2324_missing | -
glutathione synthase | ATP [cytosol] + gamma-L-Glutamyl-L-cysteine [default] + Glycine [cytosol] => ADP [cytosol] + Reduced glutathione [cytosol] + H+ [cytosol] + Phosphate [cytosol] | several | 6.3.2.3 | ECQ_RS0106565 | -
Glutamyl tRNA synthetase | ATP + L-Glutamate + TRNA (Glu) => AMP + L-Glutamyl-tRNA(Glu) + H+ + Diphosphate | cytosol | 6.1.1, 6.1.1.17, 6.1.1.24 | ECQ_RS0102160 | -
Glutathione oxidoreductase | Oxidized glutathione + H+ + NADPH => 2 Reduced glutathione + NADP+ | cytosol | 1.8.1.7 | lp_0369_missing or ECQ_RS0102020 or lp_1253_missing or lp_1822_missing | - Closed in the default model.
GTP cyclohydrolase I | GTP + H2O => 2-Amino-4-hydroxy-6-(erythro-1,2,3-trihydroxypropyl)dihydropteridine triphosphate + Formate + H+ | cytosol | 3.5.4.16 | ECQ_RS0101090 | -
Dihydroneopterin triphosphate pyrophosphatase | 2-Amino-4-hydroxy-6-(erythro-1,2,3-trihydroxypropyl)dihydropteridine triphosphate + H2O => Dihydroneopterin monophosphate + H+ + Diphosphate | cytosol | 3.6.1.67 | ECQ_RS0101100 | -
GTP diphosphokinase | ATP + GTP => AMP + Guanosine 3'-diphosphate 5'-triphosphate + H+ | cytosol | 2.7.6.5 | (lp_0293_missing or ECQ_RS0100860 or ECQ_RS0109565) or (ECQ_RS0106585 or ECQ_RS0100860 or ECQ_RS0109565) | -
Guanosine 3'-diphosphate 5'-triphosphate 3'-diphosphatase | Guanosine 3'-diphosphate 5'-triphosphate + H2O => GTP + Diphosphate | cytosol | 3.1.7.2 | ECQ_RS0109565 | -
Hydroxyethylthiazole kinase | 4-Methyl-5-(2-hydroxyethyl)-thiazole + ATP => 4-Methyl-5-(2-phosphoethyl)-thiazole + ADP + H+ | cytosol | 2.7.1.50 | ECQ_RS0103290 | -
Hydroxymethylpyrimidine kinase (ATP) | 4-Amino-5-hydroxymethyl-2-methylpyrimidine + ATP => 4-Amino-2-methyl-5-phosphomethylpyrimidine + ADP + H+ | cytosol | 2.7.1.49 | (LLMG_RS02355_missing or ECQ_RS0103285) or (ECQ_RS0103285 or b2418_missing) | -
Phosphomethylpyrimidine kinase | 4-Amino-2-methyl-5-phosphomethylpyrimidine + ATP => 2-Methyl-4-amino-5-hydroxymethylpyrimidine diphosphate + ADP | cytosol | 2.7.4.7 | LLMG_RS02355_missing or ECQ_RS0103285 | -
6-hydroxymethyl-dihydropterin pyrophosphokinase | 6-hydroxymethyl dihydropterin + ATP => 6-hydroxymethyl-dihydropterin pyrophosphate + AMP + H+ | cytosol | 2.7.6.3 | ECQ_RS0101085 | -
Dihydropteroate synthase | 4-Aminobenzoate + 6-hydroxymethyl-dihydropterin pyrophosphate => Dihydropteroate + Diphosphate | cytosol | 2.5.1.15 | ECQ_RS0101105 | -
Dihydrofolate synthase | ATP + Dihydropteroate + L-Glutamate => ADP + 7,8-Dihydrofolate + H+ + Phosphate | cytosol | 6.3.2.12, 6.3.2.17 | ECQ_RS0101525 or ECQ_RS0101095 | -
dihydrofolate reductase | 7,8-Dihydrofolate + H+ + NADPH <=> NADP+ + 5,6,7,8-Tetrahydrofolate | cytosol | 1.5.1.3 | ECQ_RS0108805 | -
Isopentenyl-diphosphate D-isomerase | Isopentenyl diphosphate <=> Dimethylallyl diphosphate | cytosol | 5.3.3.2 | ECQ_RS0105685 | -
Dimethylallyltranstransferase | Dimethylallyl diphosphate + Isopentenyl diphosphate => Geranyl diphosphate + Diphosphate | cytosol | 2.5.1.1 | ECQ_RS0108565 or ECQ_RS0107150 | -
Geranyltranstransferase | Geranyl diphosphate + Isopentenyl diphosphate => Farnesyl diphosphate + Diphosphate | cytosol | 2.5.1.10 | ECQ_RS0108565 or ECQ_RS0107150 | -
Octaprenyl pyrophosphate synthase | Farnesyl diphosphate + 5 Isopentenyl diphosphate => All-trans-Octaprenyl diphosphate + 5 Diphosphate | cytosol | 2.5.1.90 | ECQ_RS0107150 | -
Undecaprenyl diphosphate synthase | Farnesyl diphosphate + 8 Isopentenyl diphosphate => 8 Diphosphate + Undecaprenyl diphosphate | cytosol | 2.5.1.-, 2.5.1.31 | ((LLMG_RS05635_missing and ECQ_RS0109700) or (ECQ_RS0107150 and lp_1134_missing and ECQ_RS0109700)) or (ECQ_RS0107150 or ECQ_RS0109700 or ECQ_RS0108565) | -
Lipoate-ATP adenylate transferase | ATP + Lipoate => Lipoyl-AMP + Diphosphate | cytosol | 2.7.7.63, 6.3.1.20 | ECQ_RS0109840 | -
Lipoyl-adenylate protein ligase | Lipoyl-AMP => AMP + Lipoate (protein bound) | cytosol | - | ECQ_RS0109840 | -
Molybdenum cofactor synthase | 2 H+ + Molybdate + Adenylated molybdopterin => AMP + Copper + H2O + Molybdenum cofactor | cytosol | - | ECQ_RS0103390 | -
Bis-molybdenum cofactor synthase | Molybdenum cofactor + Adenylated molybdopterin => AMP + Bis-molybdenum cofactor + Copper | cytosol | - | ECQ_RS0103390 | -
molybdopterin synthase | 2 MPT synthase sulfurylated small subunit MoaD SH [default] + Precursor Z in molybdenum cofactor biosynthesis [default] + H2O [cytosol] => 2 MPT synthase small subunit MoaD [default] + 3 H+ [cytosol] + molybdopterin [default] | several | - | lp_1479_missing and ECQ_RS0103335 | -
NAD diphosphatase | H2O + NAD+ => AMP + 2 H+ + NMN | cytosol | 3.6.1.22, 3.6.1.9 | b3996_missing or ECQ_RS0102470 | -
Nicotinamide-nucleotide adenylyltransferase | ATP + H+ + NMN => NAD+ + Diphosphate | cytosol | 2.7.7.1, 2.7.7.18 | (LLMG_RS01240_missing or ECQ_RS0102330) or (b4390_missing or ECQ_RS0102330) | -
NAD kinase | ATP + NAD+ => ADP + H+ + NADP+ | cytosol | 2.7.1.23 | ECQ_RS0100855 or ECQ_RS11025 | -
NAD synthase (nh3) | ATP + Deamino-NAD+ + Ammonium => AMP + H+ + NAD+ + Diphosphate | cytosol | 6.3.1.5, 6.3.5.1 | ECQ_RS0101700 | -
Octanoate non-lipoylated apo domain ligase | ATP + H+ + Octanoate (n-C8:0) => AMP + Octanoate (protein bound) + Diphosphate | cytosol | - | ECQ_RS0109840 | -
3-Oxo-glutaryl-[ACP] methyl ester dehydratase | 3-Hydroxyglutaryl-[acyl-carrier protein] methyl ester => Enoylglutaryl-[acyl-carrier protein] methyl ester + H2O | cytosol | 4.2.1.59 | ECQ_RS0100405 | -
Enoylglutaryl-[ACP] methyl ester reductase | Enoylglutaryl-[acyl-carrier protein] methyl ester + H+ + NADPH => Glutaryl-[acyl-carrier protein] methyl ester + NADP+ | cytosol | 1.3.1.10 | ECQ_RS0100385 | -
2-Octaprenyl-6-methoxy-benzoquinol methylase | 2-Octaprenyl-6-methoxy-1,4-benzoquinol + S-Adenosyl-L-methionine => 2-Octaprenyl-3-methyl-6-methoxy- 1,4-benzoquinol + S-Adenosyl-L-homocysteine + H+ | cytosol | 2.1.1.201 | ECQ_RS0107140 | -
3-Oxo-pimeloyl-[ACP] methyl ester dehydratase | 3-Hydroxypimeloyl-[acyl-carrier protein] methyl ester => Enoylpimeloyl-[acyl-carrier protein] methyl ester + H2O | cytosol | 4.2.1.59 | ECQ_RS0100405 | -
Enoylpimeloyl-[ACP] methyl ester reductase | Enoylpimeloyl-[acyl-carrier protein] methyl ester + H+ + NADPH => NADP+ + Pimeloyl-[acyl-carrier protein] methyl ester | cytosol | 1.3.1.10 | ECQ_RS0100385 | -
Pyrimidine phosphatase | 5-Amino-6-(5'-phosphoribitylamino)uracil + H2O => 4-(1-D-Ribitylamino)-5-aminouracil + Phosphate | cytosol | 3.1.3.-, 3.1.3.104 | ECQ_RS0100280 or b3812_missing | -
Pantothenate kinase | ATP + (R)-Pantothenate => D-4'-Phosphopantothenate + ADP + H+ | cytosol | 2.7.1.33 | ECQ_RS0103795 | -
Phosphopantothenate-cysteine ligase | D-4'-Phosphopantothenate + CTP + L-Cysteine => N-((R)-4-Phosphopantothenoyl)-L-cysteine + CMP + H+ + Diphosphate | cytosol | 6.3.2.5 | ECQ_RS0108530 | -
Phosphopantothenoylcysteine decarboxylase | N-((R)-4-Phosphopantothenoyl)-L-cysteine + H+ => CO2 + Pantetheine 4'-phosphate | cytosol | 4.1.1.36 | ECQ_RS0108530 | -
Pantetheine-phosphate adenylyltransferase | ATP + H+ + Pantetheine 4'-phosphate <=> Dephospho-CoA + Diphosphate | cytosol | 2.7.7.3 | ECQ_RS0109015 | -
Dephospho-CoA kinase | ATP + Dephospho-CoA => ADP + CoA + H+ | cytosol | 2.7.1.24 | ECQ_RS0102380 | -
pyridoxal kinase (Pyridoxamine) | ATP + Pyridoxamine => ADP + H+ + Pyridoxamine 5'-phosphate | cytosol | 2.7.1.35 | ECQ_RS0103285 | -
Riboflavin kinase | ATP + Riboflavin => ADP + FMN + H+ | cytosol | 2.7.1.26 | lp_0850_missing or ECQ_RS0109640 | -
FMN adenylyltransferase | ATP + FMN + H+ => FAD + Diphosphate | cytosol | 2.7.7.2 | ECQ_RS0109640 or lp_0850_missing | -
O-succinylbenzoate-CoA synthase | 2-Succinyl-6-hydroxy-2,4-cyclohexadiene-1-carboxylate => H2O + O-Succinylbenzoate | cytosol | 4.2.1.-, 4.2.1.113 | ECQ_RS0106645 | -
O-succinylbenzoate-CoA ligase | ATP + CoA + O-Succinylbenzoate => AMP + Diphosphate + O-Succinylbenzoyl-CoA | cytosol | 6.2.1.26 | ECQ_RS0104305 | -
1,4-dihydroxy-2-napthoyl-CoA synthase | H+ + O-Succinylbenzoyl-CoA => 1,4-dihydroxy-2-napthoyl-CoA + H2O | cytosol | - | ECQ_RS0104310 | -
Naphthoate synthase | O-Succinylbenzoyl-CoA => CoA + 1,4-Dihydroxy-2-naphthoate | cytosol | 4.1.3.36 | ECQ_RS0104310 | -
Tungsten pterin cofactor synthase | 2 H+ + Adenylated molybdopterin + Tungstate => AMP + Copper + H2O + Tungsten binding cofactor | cytosol | - | ECQ_RS0103390 | -
Tungsten bispterin cofactor synthase | Adenylated molybdopterin + Tungsten binding cofactor => AMP + Tungsten bispterin cofactor + Copper | cytosol | - | ECQ_RS0103390 | -
D-alanine transaminase | D-Alanine + Pyridoxal 5'-phosphate => Pyridoxamine 5'-phosphate + Pyruvate | cytosol | - | ECQ_RS0108120 or b0870_missing | -
pyridoxal kinase (Pyridoxal) | ATP + Pyridoxal => ADP + H+ + Pyridoxal 5'-phosphate | cytosol | 2.7.1.35 | ECQ_RS0103285 | -
Pyridoxal 5-phosphate phosphatase | H2O + Pyridoxal 5'-phosphate => Phosphate + Pyridoxal | cytosol | 3.1.3.74 | b0766_missing or b0446_missing or b3826_missing or ECQ_RS0100915 | -
SUF [2Fe-2S] regeneration | [2Fe-1S] desulfurated iron-sulfur cluster + ATP + H2O + SufBCD scaffold complex + SufSE with bound sulfur => ADP + 5 H+ + Phosphate + SufBCD with bound [2Fe-2S] cluster + SufSE sulfur acceptor complex | cytosol | - | b1681_missing and b1679_missing and ECQ_RS0104275 and ECQ_RS0104285 and ECQ_RS0104265 | -
SUF [2Fe-2S] Synthesis II | ATP + FADH2 + 2 Fe2+ + H2O + SufBCD with bound [2Fe-2S] cluster + 2 SufSE with bound sulfur => ADP + FAD + 7 H+ + Phosphate + SufBCD with two bound [2Fe-2S] clusters + 2 SufSE sulfur acceptor complex | cytosol | - | ECQ_RS0104285 and ECQ_RS0104265 and ECQ_RS0104275 and b1681_missing and b1679_missing | -
SUF [4Fe-4S] Reduction | FADH2 + 2 H+ + SufBCD with two bound [2Fe-2S] clusters => FAD + SufBCD with bound [4Fe-4S] cluster | cytosol | - | b1681_missing and ECQ_RS0104285 and ECQ_RS0104265 | -
SUF [4Fe-4S] Transfer | 4 H+ + SufBCD with bound [4Fe-4S] cluster => [4Fe-4S] iron-sulfur cluster + SufBCD scaffold complex | cytosol | - | b1684_missing and ECQ_RS0104285 and b1681_missing and ECQ_RS0104265 | -
SUF [2Fe-2S] Synthesis | ATP + FADH2 + 2 Fe2+ + H2O + SufBCD scaffold complex + 2 SufSE with bound sulfur => ADP + FAD + 7 H+ + Phosphate + SufBCD with bound [2Fe-2S] cluster + 2 SufSE sulfur acceptor complex | cytosol | - | ECQ_RS0104285 and ECQ_RS0104265 and ECQ_RS0104275 and b1681_missing and b1679_missing | -
SUF [2Fe-2S] Transfer | 4 H+ + SufBCD with bound [2Fe-2S] cluster => [2Fe-2S] iron-sulfur cluster + SufBCD scaffold complex | cytosol | - | b1684_missing and ECQ_RS0104285 and b1681_missing and ECQ_RS0104265 | -
SUF Cysteine desulfuration | L-Cysteine + SufSE sulfur acceptor complex => L-Alanine + SufSE with bound sulfur | cytosol | - | ECQ_RS0104275 and b1679_missing | -

Genes: ECQ_RS0110755, ECQ_RS0108120, b0870_missing, ECQ_RS0107140, ECQ_RS0103390, ECQ_RS0110250, ECQ_RS11260, ECQ_RS0108805, ECQ_RS0101525, ECQ_RS0101095, ECQ_RS0104310, ECQ_RS0101105, ECQ_RS0108565, ECQ_RS0107150, ECQ_RS0101100, ECQ_RS0102380, ECQ_RS0109205, LLMG_RS06475_missing, lp_2532_missing, ECQ_RS0106100, LAR_RS05685_missing, ECQ_RS0100225, ECQ_RS0104430, b2927_missing, ECQ_RS0103600, ECQ_RS0100385, b2431_missing, ECQ_RS0108695, b1019_missing, ECQ_RS0106220, ECQ_RS0109640, lp_0850_missing, b2784_missing, ECQ_RS0109565, ECQ_RS0106565, lp_2324_missing, ECQ_RS0102160, lp_0369_missing, ECQ_RS0102020, lp_1253_missing, lp_1822_missing, ECQ_RS0101090, lp_0293_missing, ECQ_RS0100860, ECQ_RS0106585, ECQ_RS0103290, LLMG_RS02355_missing, ECQ_RS0103285, b2418_missing, ECQ_RS0101085, b2529_missing, ECQ_RS0110760, ECQ_RS0105685, ECQ_RS0109840, b0784_missing, lp_1479_missing, ECQ_RS0103335, b3996_missing, ECQ_RS0102470, ECQ_RS0100855, ECQ_RS11025, ECQ_RS0101700, LLMG_RS01240_missing, ECQ_RS0102330, b4390_missing, ECQ_RS0100405, ECQ_RS0100280, b3812_missing, ECQ_RS0103795, ECQ_RS0108530, ECQ_RS0109015, b0766_missing, b0446_missing, b3826_missing, ECQ_RS0100915, b1681_missing, b1679_missing, ECQ_RS0104275, ECQ_RS0104285, ECQ_RS0104265, b1684_missing, ECQ_RS0104305, ECQ_RS0106645, ECQ_RS0102935, ECQ_RS0103400, b3990_missing, ECQ_RS0101490, b4407_missing, ECQ_RS0103280, LLMG_RS05635_missing, ECQ_RS0109700, lp_1134_missing